MetaCyc:3-dehydroquinate biosynthesis I in an organism or community that the file does not name
Subsystem of Model Exported from COBRA Toolbox (emilpaulitz/PCM), a genome-scale metabolic model of an organism or community that the file does not name. It holds 7 reactions and 4 genes.

reaction | equation | compartment | EC | gene rule | PMID
R01826_EXP_1: Phosphoenolpyruvate:D-erythrose-4-phosphate C-(1-carboxyvinyl)transferase (phosphate hydrolysing, 2-carboxy-2-oxoethyl-forming) | H2O, water + Phosphoenolpyruvate + Erythrose 4-phosphate -> Orthophosphate + 3-Deoxy-D-arabino-heptulosonate-7-phosphate | chloroplast | 2.5.1.54 | ATN13_1G30890 | -
R01826_REV_EXP_1: Phosphoenolpyruvate:D-erythrose-4-phosphate C-(1-carboxyvinyl)transferase (phosphate hydrolysing, 2-carboxy-2-oxoethyl-forming) (reversible) | Orthophosphate + 3-Deoxy-D-arabino-heptulosonate-7-phosphate -> H2O, water + Phosphoenolpyruvate + Erythrose 4-phosphate | chloroplast | 2.5.1.54 | ATN13_1G30890 | -
R01826_EXP_2: Phosphoenolpyruvate:D-erythrose-4-phosphate C-(1-carboxyvinyl)transferase (phosphate hydrolysing, 2-carboxy-2-oxoethyl-forming) | H2O, water + Phosphoenolpyruvate + Erythrose 4-phosphate -> Orthophosphate + 3-Deoxy-D-arabino-heptulosonate-7-phosphate | chloroplast | 2.5.1.54 | ATN13_4G40690 | -
R01826_REV_EXP_2: Phosphoenolpyruvate:D-erythrose-4-phosphate C-(1-carboxyvinyl)transferase (phosphate hydrolysing, 2-carboxy-2-oxoethyl-forming) (reversible) | Orthophosphate + 3-Deoxy-D-arabino-heptulosonate-7-phosphate -> H2O, water + Phosphoenolpyruvate + Erythrose 4-phosphate | chloroplast | 2.5.1.54 | ATN13_4G40690 | -
R01826_EXP_3: Phosphoenolpyruvate:D-erythrose-4-phosphate C-(1-carboxyvinyl)transferase (phosphate hydrolysing, 2-carboxy-2-oxoethyl-forming) | H2O, water + Phosphoenolpyruvate + Erythrose 4-phosphate -> Orthophosphate + 3-Deoxy-D-arabino-heptulosonate-7-phosphate | chloroplast | 2.5.1.54 | ATN13_4G47120 | -
R01826_REV_EXP_3: Phosphoenolpyruvate:D-erythrose-4-phosphate C-(1-carboxyvinyl)transferase (phosphate hydrolysing, 2-carboxy-2-oxoethyl-forming) (reversible) | Orthophosphate + 3-Deoxy-D-arabino-heptulosonate-7-phosphate -> H2O, water + Phosphoenolpyruvate + Erythrose 4-phosphate | chloroplast | 2.5.1.54 | ATN13_4G47120 | -
R03083: 2-Dehydro-3-deoxy-D-arabino-heptonate 7-phosphate phosphate-lyase (cyclyzing) | 3-Deoxy-D-arabino-heptulosonate-7-phosphate -> Orthophosphate + 3-Dehydroquinate | chloroplast | 4.2.3.4 | ATN13_5G65050 | -